One subsystem of 626932.184 (emmamglass/ProbioticsAndWomensHealth), a genome-scale metabolic model of Alistipes indistinctus: 16 reactions and 18 genes.
The model file names no subsystems; reactions are grouped by the subsystem or pathway that their identifiers have in BiGG, VMH, KEGG or MetaCyc, so a group may be only a fragment of its pathway.
The model names genes by KEGG entries, such as ald:GFH31_10285. These are probably homologs, not this organism's own genes.

reaction | equation | compartment | EC | gene rule | PMID
D-Allose-6-Phosphate Aldose-Ketose-Isomerase | D-Allose 6-phosphate ⇌ Allulose 6-phosphate | cytosol | 5.3.1.- | ald:GFH31_10285 or pcay:FRD00_24375 | -
ATP:6-deoxy-L-galactose 1-phosphotransferase | L-Fucose + ATP ⇌ L-Fucose 1-phosphate + ADP + H+ | cytosol | 2.7.1.52 | sus:Acid_0569 | -
L-Fuculose-1-Phosphate Lactaldehyde-Lyase | L-Fuculose1-phosphate ⇌ L-Lactaldehyde + Glycerone-phosphate | cytosol | 4.1.2.17 | ald:GFH31_11485 | -
D-Fructose 1-phosphate D-glyceraldehyde-3-phosphate-lyase | D-fructose-1-phosphate ⇌ Glycerone-phosphate + D-Glyceraldehyde | cytosol | 4.1.2.13 | rbc:BN938_0730 or bfr:BF3299 | -
Mannose-1-Phosphate Guanylyltransferase | D-Mannose1-phosphate + GTP → PPi + GDP-mannose | cytosol | 2.7.7.13 | ald:GFH31_04425 | -
D-Mannose 6-phosphate 1,6-phosphomutase | D-Mannose1-phosphate ⇌ D-mannose-6-phosphate | cytosol | 5.4.2.8 | ald:GFH31_10885 | -
D-mannose-6-phosphate aldose-ketose-isomerase | D-mannose-6-phosphate ⇌ 6-O-phosphonato-beta-D-fructofuranose | cytosol | 5.3.1.8 | ald:GFH31_08330 | -
Diphosphate:Beta-D-Fructose-6-Phosphate 1-Phosphotransferase | 6-O-phosphonato-beta-D-fructofuranose + PPi ⇌ 1,6-di-O-phosphonato-beta-D-fructofuranose + Phosphate + H+ | cytosol | 2.7.1.90 | ald:GFH31_01850 | -
ATP:D-fructose 6-phosphotransferase | ATP + D-Fructose ⇌ ADP + H+ + 6-O-phosphonato-beta-D-fructofuranose | cytosol | 2.7.1.1, 2.7.1.4 | bfr:BF3340 | -
L-Rhamnose ketol-isomerase | alpha-L-Rhamnose ⇌ L-Rhamnulose | cytosol | 5.3.1.14 | ald:GFH31_11090 | -
ATP:L-rhamnulose 1-phosphotransferase | ATP + L-Rhamnulose ⇌ L-Rhamnulose 1-phosphate + ADP + H+ | cytosol | 2.7.1.5 | ald:GFH31_11095 | -
beta-D-Fructan fructohydrolase | Levan + H2O ⇌ D-Fructose | cytosol | 3.2.1.80 | marf:CJ739_2575 | -
alpha-D-Glucose aldose-ketose-isomerase | ALPHA-D-GLUCOSE ⇌ D-Fructose | cytosol | 5.3.1.5 | ald:GFH31_02695 | -
L-Fucose Aldose-Ketose-Isomerase | L-Fucose ⇌ L-Fuculose | cytosol | 5.3.1.25, 5.3.1.3 | bfr:BF0253 | -
rxn02313 | L-Sorbose 1P + NADPH + H+ ⇌ NADP + D-mannitol-1-phosphate | cytosol | 1.1.1.- | ald:GFH31_11490 | -
D-sorbitol-6-phosphate:NAD 2-oxidoreductase | D-mannitol-1-phosphate + NAD ⇌ NADH + H+ + D-fructose-6-phosphate | cytosol | 1.1.1.140 | ock:EXM22_16715 | -

Subsystem: Fructose and mannose metabolism